A KEGG organism pathway
Organism: Bartonella sp. Raccoon60 (Prokaryotes > Bacteria > Alphaproteobacteria > Bartonella)
Derived from the reference map by orthology, which does not show that the pathway is active here.

## Reaction sequence 1
Step 1: UMP <=> UDP. ATP + UMP <=> ADP + UDP (R00158, EC 2.7.4.22). Catalysed by uridylate kinase: Bra60_004730.
Step 2: UDP <=> UTP. ATP + UDP <=> ADP + UTP (R00156, EC 2.7.4.6). Catalysed by nucleoside-diphosphate kinase: Bra60_007870.
Step 3: UTP => CTP. ATP + UTP + Ammonia <=> ADP + Orthophosphate + CTP (R00571, EC 6.3.4.2). Catalysed by CTP synthase: Bra60_007710. Alternatively: ATP + UTP + L-Glutamine + H2O <=> ADP + Orthophosphate + CTP + L-Glutamate (R00573, EC 6.3.4.2). Catalysed by CTP synthase: Bra60_007710.
Step 4: CTP <=> CDP. ATP + CDP <=> ADP + CTP (R00570, EC 2.7.4.6). Catalysed by nucleoside-diphosphate kinase: Bra60_007870.

## Reaction sequence 2
Step 1: Pantothenate => D-4'-Phosphopantothenate. ATP + Pantothenate <=> ADP + D-4'-Phosphopantothenate (R03018, EC 2.7.1.33). Catalysed by type I pantothenate kinase: Bra60_000160.
Step 2: D-4'-Phosphopantothenate => (R)-4'-Phosphopantothenoyl-L-cysteine. CTP + D-4'-Phosphopantothenate + L-Cysteine <=> CMP + Diphosphate + (R)-4'-Phosphopantothenoyl-L-cysteine (R04231, EC 6.3.2.5). Catalysed by phosphopantothenoylcysteine decarboxylase / phosphopantothenate---cysteine ligase: Bra60_013790.
Step 3: (R)-4'-Phosphopantothenoyl-L-cysteine => Pantetheine 4'-phosphate. (R)-4'-Phosphopantothenoyl-L-cysteine <=> Pantetheine 4'-phosphate + CO2 (R03269, EC 4.1.1.36). Catalysed by phosphopantothenoylcysteine decarboxylase / phosphopantothenate---cysteine ligase: Bra60_013790.
Step 4: Pantetheine 4'-phosphate => Dephospho-CoA. ATP + Pantetheine 4'-phosphate <=> Diphosphate + Dephospho-CoA (R03035, EC 2.7.7.3). Catalysed by pantetheine-phosphate adenylyltransferase: Bra60_007150.
Step 5: Dephospho-CoA => CoA. ATP + Dephospho-CoA <=> ADP + CoA (R00130, EC 2.7.1.24). Catalysed by dephospho-CoA kinase: Bra60_013510.

## Reaction sequence 3
Step 1: IMP => N6-(1,2-Dicarboxyethyl)-AMP. GTP + IMP + L-Aspartate <=> GDP + Orthophosphate + N6-(1,2-Dicarboxyethyl)-AMP (R01135, EC 6.3.4.4). Catalysed by adenylosuccinate synthase: Bra60_001010.
Step 2: N6-(1,2-Dicarboxyethyl)-AMP => AMP. N6-(1,2-Dicarboxyethyl)-AMP <=> Fumarate + AMP (R01083, EC 4.3.2.2). Catalysed by adenylosuccinate lyase: Bra60_006700.
Step 3: AMP => ADP. ATP + AMP <=> 2 ADP (R00127, EC 2.7.4.3). Catalysed by adenylate kinase: Bra60_004370.
Step 4: ADP => ATP. ATP + NDP <=> ADP + Nucleoside triphosphate (R00331, EC 2.7.4.6). Catalysed by nucleoside-diphosphate kinase: Bra60_007870.

## Reaction sequence 4
Step 1: Octanoyl-[acp] => [Lipoyl-carrier protein E2]-N6-octanoyl-L-lysine. Octanoyl-[acp] + Lipoyl-carrier protein E2 <=> [Lipoyl-carrier protein E2]-N6-octanoyl-L-lysine + Acyl-carrier protein (R12427, EC 2.3.1.181). Catalysed by lipoyl(octanoyl) transferase: Bra60_006430.
Step 2: [Lipoyl-carrier protein E2]-N6-octanoyl-L-lysine => Enzyme N6-(dihydrolipoyl)lysine. [Lipoyl-carrier protein E2]-N6-octanoyl-L-lysine + [Fe-S] cluster scaffold protein carrying a [4Fe-4S]2+ cluster + 2 S-Adenosyl-L-methionine + 2 Reduced [2Fe-2S] ferredoxin + 8 H+ <=> Enzyme N6-(dihydrolipoyl)lysine + [Fe-S] cluster scaffold protein + 2 Hydrogen sulfide + 4 Fe2+ + 2 L-Methionine + 2 5'-Deoxyadenosine + 2 Oxidized [2Fe-2S] ferredoxin (R12423, EC 2.8.1.8). Catalysed by lipoyl synthase: Bra60_007620.
Step 3: From the substrate of step 1: Octanoyl-[acp] => [Glycine cleavage system H]-N6-octanoyl-L-lysine. Octanoyl-[acp] + Glycine cleavage system H <=> [Glycine cleavage system H]-N6-octanoyl-L-lysine + Acyl-carrier protein (R12428, EC 2.3.1.181). Catalysed by lipoyl(octanoyl) transferase: Bra60_006430.
Step 4: [Glycine cleavage system H]-N6-octanoyl-L-lysine => Dihydrolipoylprotein. [Glycine cleavage system H]-N6-octanoyl-L-lysine + [Fe-S] cluster scaffold protein carrying a [4Fe-4S]2+ cluster + 2 S-Adenosyl-L-methionine + 2 Reduced [2Fe-2S] ferredoxin + 8 H+ <=> Dihydrolipoylprotein + [Fe-S] cluster scaffold protein + 2 Hydrogen sulfide + 4 Fe2+ + 2 L-Methionine + 2 5'-Deoxyadenosine + 2 Oxidized [2Fe-2S] ferredoxin (R12424, EC 2.8.1.8). Catalysed by lipoyl synthase: Bra60_007620.

## Reaction sequence 5
Step 1: L-Glutamate => gamma-L-Glutamyl-L-cysteine. ATP + L-Glutamate + L-Cysteine <=> ADP + Orthophosphate + gamma-L-Glutamyl-L-cysteine (R00894, EC 6.3.2.2). Catalysed by glutamate---cysteine ligase: Bra60_001170.
Step 2: gamma-L-Glutamyl-L-cysteine => Glutathione. ATP + gamma-L-Glutamyl-L-cysteine + Glycine <=> ADP + Orthophosphate + Glutathione (R00497, EC 6.3.2.3). Catalysed by glutathione synthase: Bra60_000540.

## Reaction sequence 6 (genes listed for only part of it)
Step 1: GTP => 2,5-Diamino-6-(5-phospho-D-ribosylamino)pyrimidin-4(3H)-one. GTP + 4 H2O <=> Formate + 2,5-Diamino-6-(5-phospho-D-ribosylamino)pyrimidin-4(3H)-one + 2 Orthophosphate (R00425, EC 3.5.4.25). Catalysed by 3,4-dihydroxy 2-butanone 4-phosphate synthase / GTP cyclohydrolase II: Bra60_009180.
Step 2: 2,5-Diamino-6-(5-phospho-D-ribosylamino)pyrimidin-4(3H)-one => 5-Amino-6-(5'-phosphoribosylamino)uracil. 2,5-Diamino-6-(5-phospho-D-ribosylamino)pyrimidin-4(3H)-one + H2O <=> 5-Amino-6-(5'-phosphoribosylamino)uracil + Ammonia (R03459, EC 3.5.4.26). Catalysed by diaminohydroxyphosphoribosylaminopyrimidine deaminase / 5-amino-6-(5-phosphoribosylamino)uracil reductase: Bra60_005300.
Step 3: 5-Amino-6-(5'-phosphoribosylamino)uracil => 5-Amino-6-(5'-phospho-D-ribitylamino)uracil. 5-Amino-6-(5'-phospho-D-ribitylamino)uracil + NADP+ <=> 5-Amino-6-(5'-phosphoribosylamino)uracil + NADPH + H+ (R03458, EC 1.1.1.193). Catalysed by diaminohydroxyphosphoribosylaminopyrimidine deaminase / 5-amino-6-(5-phosphoribosylamino)uracil reductase: Bra60_005300.
Step 4: 5-Amino-6-(5'-phospho-D-ribitylamino)uracil => 5-Amino-6-(1-D-ribitylamino)uracil. Reaction R07280. No gene is listed for this step.
Step 5: New starting compound: D-Ribulose 5-phosphate => L-3,4-Dihydroxybutan-2-one 4-phosphate. D-Ribulose 5-phosphate <=> L-3,4-Dihydroxybutan-2-one 4-phosphate + Formate (R07281, EC 4.1.99.12). Catalysed by 3,4-dihydroxy 2-butanone 4-phosphate synthase / GTP cyclohydrolase II: Bra60_009180.
Step 6: 5-Amino-6-(1-D-ribitylamino)uracil + L-3,4-Dihydroxybutan-2-one 4-phosphate => 6,7-Dimethyl-8-(D-ribityl)lumazine. 5-Amino-6-(1-D-ribitylamino)uracil + L-3,4-Dihydroxybutan-2-one 4-phosphate <=> 6,7-Dimethyl-8-(D-ribityl)lumazine + 2 H2O + Orthophosphate (R04457, EC 2.5.1.78). Catalysed by 6,7-dimethyl-8-ribityllumazine synthase: Bra60_005320.
Step 7: 6,7-Dimethyl-8-(D-ribityl)lumazine => Riboflavin. 2 6,7-Dimethyl-8-(D-ribityl)lumazine <=> Riboflavin + 5-Amino-6-(1-D-ribitylamino)uracil (R00066, EC 2.5.1.9). Catalysed by riboflavin synthase: Bra60_005310.
Step 8: Riboflavin => FMN. ATP + Riboflavin <=> ADP + FMN (R00549, EC 2.7.1.26). Catalysed by riboflavin kinase / FMN adenylyltransferase: Bra60_009050.
Step 9: FMN => FAD. ATP + FMN <=> Diphosphate + FAD (R00161, EC 2.7.7.2). Catalysed by riboflavin kinase / FMN adenylyltransferase: Bra60_009050.

## Reaction sequence 7 (genes listed for only part of it)
Step 1: Malonyl-[acyl-carrier protein] => Malonyl-[acp] methyl ester. Reaction R09543. No gene is listed for this step.
Step 2: Malonyl-[acp] methyl ester => 3-Ketoglutaryl-[acp] methyl ester. Malonyl-[acp] methyl ester + Malonyl-[acyl-carrier protein] <=> 3-Ketoglutaryl-[acp] methyl ester + CO2 + Acyl-carrier protein (R10115, EC 2.3.1.179, 2.3.1.41). Catalysed by 3-oxoacyl-[acyl-carrier-protein] synthase I: Bra60_000090; 3-oxoacyl-[acyl-carrier-protein] synthase II: Bra60_005180, Bra60_005190, Bra60_008070.
Step 3: 3-Ketoglutaryl-[acp] methyl ester => 3-Hydroxyglutaryl-[acp] methyl ester. 3-Ketoglutaryl-[acp] methyl ester + NADPH + H+ <=> 3-Hydroxyglutaryl-[acp] methyl ester + NADP+ (R10116, EC 1.1.1.100). Catalysed by 3-oxoacyl-[acyl-carrier protein] reductase: Bra60_008090.
Step 4: 3-Hydroxyglutaryl-[acp] methyl ester => Enoylglutaryl-[acp] methyl ester. 3-Hydroxyglutaryl-[acp] methyl ester <=> Enoylglutaryl-[acp] methyl ester + H2O (R10117, EC 4.2.1.59). Catalysed by 3-hydroxyacyl-[acyl-carrier-protein] dehydratase: Bra60_004830.
Step 5: Enoylglutaryl-[acp] methyl ester => Glutaryl-[acp] methyl ester. Enoylglutaryl-[acp] methyl ester + NADPH + H+ <=> Glutaryl-[acp] methyl ester + NADP+ (R10118, EC 1.3.1.10). Catalysed by enoyl-[acyl-carrier protein] reductase I: Bra60_000080, Bra60_009190.
Step 6: Glutaryl-[acp] methyl ester => 3-Ketopimeloyl-[acp] methyl ester. Glutaryl-[acp] methyl ester + Malonyl-[acyl-carrier protein] <=> 3-Ketopimeloyl-[acp] methyl ester + CO2 + Acyl-carrier protein (R10119, EC 2.3.1.179, 2.3.1.41). Catalysed by 3-oxoacyl-[acyl-carrier-protein] synthase I: Bra60_000090; 3-oxoacyl-[acyl-carrier-protein] synthase II: Bra60_005180, Bra60_005190, Bra60_008070.
Step 7: 3-Ketopimeloyl-[acp] methyl ester => 3-Hydroxypimeloyl-[acp] methyl ester. 3-Ketopimeloyl-[acp] methyl ester + NADPH + H+ <=> 3-Hydroxypimeloyl-[acp] methyl ester + NADP+ (R10120, EC 1.1.1.100). Catalysed by 3-oxoacyl-[acyl-carrier protein] reductase: Bra60_008090.
Step 8: 3-Hydroxypimeloyl-[acp] methyl ester => Enoylpimeloyl-[acp] methyl ester. 3-Hydroxypimeloyl-[acp] methyl ester <=> Enoylpimeloyl-[acp] methyl ester + H2O (R10121, EC 4.2.1.59). Catalysed by 3-hydroxyacyl-[acyl-carrier-protein] dehydratase: Bra60_004830.
Step 9: Enoylpimeloyl-[acp] methyl ester => Pimeloyl-[acyl-carrier protein] methyl ester. Enoylpimeloyl-[acp] methyl ester + NADPH + H+ <=> Pimeloyl-[acyl-carrier protein] methyl ester + NADP+ (R10122, EC 1.3.1.10). Catalysed by enoyl-[acyl-carrier protein] reductase I: Bra60_000080, Bra60_009190.
Step 10: Pimeloyl-[acyl-carrier protein] methyl ester => Pimeloyl-[acyl-carrier protein]. Reaction R09725. No gene is listed for this step.

## Reaction sequence 8
Step 1: L-Glutamine => Carbamoyl phosphate. 2 ATP + L-Glutamine + HCO3- + H2O <=> 2 ADP + Orthophosphate + L-Glutamate + Carbamoyl phosphate (R00575, EC 6.3.5.5). Catalysed by carbamoyl-phosphate synthase large subunit: Bra60_009930; carbamoyl-phosphate synthase small subunit: Bra60_009920.
Step 2: Carbamoyl phosphate => N-Carbamoyl-L-aspartate. Carbamoyl phosphate + L-Aspartate <=> Orthophosphate + N-Carbamoyl-L-aspartate (R01397, EC 2.1.3.2). Catalysed by aspartate carbamoyltransferase catalytic subunit: Bra60_005650.
Step 3: N-Carbamoyl-L-aspartate => (S)-Dihydroorotate. (S)-Dihydroorotate + H2O <=> N-Carbamoyl-L-aspartate (R01993, EC 3.5.2.3). Catalysed by dihydroorotase: Bra60_005640, Bra60_008270.
Step 4: (S)-Dihydroorotate => Orotate. (S)-Dihydroorotate + Quinone <=> Orotate + Hydroquinone (R01868, EC 1.3.5.2). Catalysed by dihydroorotate dehydrogenase: Bra60_001080.
Step 5: Orotate + 5-Phospho-alpha-D-ribose 1-diphosphate => Orotidine 5'-phosphate. Orotidine 5'-phosphate + Diphosphate <=> Orotate + 5-Phospho-alpha-D-ribose 1-diphosphate (R01870, EC 2.4.2.10). Catalysed by orotate phosphoribosyltransferase: Bra60_008380.
Step 6: Orotidine 5'-phosphate => UMP. Orotidine 5'-phosphate <=> UMP + CO2 (R00965, EC 4.1.1.23). Catalysed by orotidine-5'-phosphate decarboxylase: Bra60_010600.

## Reaction sequence 9 (genes listed for only part of it)
Step 1: Chorismate <=> 4-Hydroxybenzoate. Reaction R01302. No gene is listed for this step.
Step 2: 4-Hydroxybenzoate + all-trans-Polyprenyl diphosphate => 4-Hydroxy-3-polyprenylbenzoate. all-trans-Polyprenyl diphosphate + 4-Hydroxybenzoate <=> 4-Hydroxy-3-polyprenylbenzoate + Diphosphate (R05000, EC 2.5.1.39). Catalysed by 4-hydroxybenzoate polyprenyltransferase: Bra60_009220.
Step 3: 4-Hydroxy-3-polyprenylbenzoate => 2-Polyprenylphenol. Reaction R04985. No gene is listed for this step.
Step 4: 2-Polyprenylphenol => 2-Polyprenyl-6-hydroxyphenol. Reaction R08768. No gene is listed for this step.
Step 5: 2-Polyprenyl-6-hydroxyphenol => 2-Polyprenyl-6-methoxyphenol. 2-Polyprenyl-6-hydroxyphenol + S-Adenosyl-L-methionine <=> 2-Polyprenyl-6-methoxyphenol + S-Adenosyl-L-homocysteine (R08769, EC 2.1.1.222). Catalysed by 2-polyprenyl-6-hydroxyphenyl methylase / 3-demethylubiquinone-9 3-methyltransferase: Bra60_002390.
Step 6: 2-Polyprenyl-6-methoxyphenol => 2-Methoxy-6-all-trans-polyprenyl-1,4-benzoquinol. 2-Polyprenyl-6-methoxyphenol + Oxygen <=> 2-Methoxy-6-all-trans-polyprenyl-1,4-benzoquinol + H2O (R12658, EC 1.14.13.-). Catalysed by 2-octaprenyl-6-methoxyphenol hydroxylase: Bra60_006320, Bra60_012620.
Step 7: 2-Methoxy-6-all-trans-polyprenyl-1,4-benzoquinol => 5-Methoxy-2-methyl-3-(all-trans-polyprenyl)benzene-1,4-diol. S-Adenosyl-L-methionine + 2-Methoxy-6-all-trans-polyprenyl-1,4-benzoquinol <=> S-Adenosyl-L-homocysteine + 5-Methoxy-2-methyl-3-(all-trans-polyprenyl)benzene-1,4-diol (R09737, EC 2.1.1.201). Catalysed by demethylmenaquinone methyltransferase / 2-methoxy-6-polyprenyl-1,4-benzoquinol methylase: Bra60_013810.
Step 8: 5-Methoxy-2-methyl-3-(all-trans-polyprenyl)benzene-1,4-diol => 3-Demethylubiquinol. Reaction R12067. No gene is listed for this step.
Step 9: 3-Demethylubiquinol => Ubiquinol. S-Adenosyl-L-methionine + 3-Demethylubiquinol <=> S-Adenosyl-L-homocysteine + Ubiquinol (R12657, EC 2.1.1.64). Catalysed by 2-polyprenyl-6-hydroxyphenyl methylase / 3-demethylubiquinone-9 3-methyltransferase: Bra60_002390.

## Reaction sequence 10 (genes listed for only part of it)
Step 1: Sulfur-carrier protein => Adenylyl-[sulfur-carrier protein]. Reaction R07459. No gene is listed for this step.
Step 2: Adenylyl-[sulfur-carrier protein] => Thiocarboxy-[sulfur-carrier protein]. Reaction R07461. No gene is listed for this step.
Step 3: New starting compound: Glycine => Iminoglycine. Glycine + Oxygen <=> Iminoglycine + Hydrogen peroxide (R07463, EC 1.4.3.19). Catalysed by glycine oxidase: Bra60_009400.
Step 4: 1-Deoxy-D-xylulose 5-phosphate + Iminoglycine + Thiocarboxy-[sulfur-carrier protein] => 2-[(2R,5Z)-2-Carboxy-4-methylthiazol-5(2H)-ylidene]ethyl phosphate. 1-Deoxy-D-xylulose 5-phosphate + Iminoglycine + Thiocarboxy-[sulfur-carrier protein] <=> 2-[(2R,5Z)-2-Carboxy-4-methylthiazol-5(2H)-ylidene]ethyl phosphate + Sulfur-carrier protein + 2 H2O (R10247, EC 2.8.1.10). Catalysed by thiazole synthase: Bra60_009420.
Step 5: 2-[(2R,5Z)-2-Carboxy-4-methylthiazol-5(2H)-ylidene]ethyl phosphate => 2-(2-Carboxy-4-methylthiazol-5-yl)ethyl phosphate. Reaction R09977. No gene is listed for this step.
Step 6: New starting compound: Aminoimidazole ribotide => 4-Amino-2-methyl-5-(phosphooxymethyl)pyrimidine. Aminoimidazole ribotide + S-Adenosyl-L-methionine <=> 4-Amino-2-methyl-5-(phosphooxymethyl)pyrimidine + 5'-Deoxyadenosine + L-Methionine + Formate + CO (R03472, EC 4.1.99.17). Catalysed by phosphomethylpyrimidine synthase: Bra60_009390.
Step 7: 4-Amino-2-methyl-5-(phosphooxymethyl)pyrimidine => 4-Amino-5-hydroxymethyl-2-methylpyrimidine diphosphate. ATP + 4-Amino-2-methyl-5-(phosphooxymethyl)pyrimidine <=> ADP + 4-Amino-5-hydroxymethyl-2-methylpyrimidine diphosphate (R04509, EC 2.7.4.7). Catalysed by hydroxymethylpyrimidine/phosphomethylpyrimidine kinase: Bra60_009440, Bra60_013110.
Step 8: 4-Amino-5-hydroxymethyl-2-methylpyrimidine diphosphate + 2-(2-Carboxy-4-methylthiazol-5-yl)ethyl phosphate => Thiamin monophosphate. 4-Amino-5-hydroxymethyl-2-methylpyrimidine diphosphate + 2-(2-Carboxy-4-methylthiazol-5-yl)ethyl phosphate <=> Thiamin monophosphate + Diphosphate + CO2 (R10712, EC 2.5.1.3). Catalysed by thiamine-phosphate pyrophosphorylase: Bra60_009430, Bra60_012070.
Step 9: Thiamin monophosphate => Thiamin diphosphate. Reaction R00617. No gene is listed for this step.

## Reaction sequence 11 (genes listed for only part of it)
Step 1: D-Erythrose 4-phosphate <=> 4-Phospho-D-erythronate. Reaction R01825. No gene is listed for this step.
Step 2: 4-Phospho-D-erythronate <=> 2-Oxo-3-hydroxy-4-phosphobutanoate. Reaction R04210. No gene is listed for this step.
Step 3: 2-Oxo-3-hydroxy-4-phosphobutanoate <=> O-Phospho-4-hydroxy-L-threonine. Reaction R05085. No gene is listed for this step.
Step 4: O-Phospho-4-hydroxy-L-threonine => 2-Amino-3-oxo-4-phosphonooxybutyrate. O-Phospho-4-hydroxy-L-threonine + NAD+ <=> 2-Amino-3-oxo-4-phosphonooxybutyrate + NADH + H+ (R05681, EC 1.1.1.262). Catalysed by 4-hydroxythreonine-4-phosphate dehydrogenase: Bra60_008020.
Step 5: 2-Amino-3-oxo-4-phosphonooxybutyrate => 3-Amino-2-oxopropyl phosphate. 2-Amino-3-oxo-4-phosphonooxybutyrate <=> 3-Amino-2-oxopropyl phosphate + CO2 (R07406, EC 1.1.1.262). Catalysed by 4-hydroxythreonine-4-phosphate dehydrogenase: Bra60_008020.
Step 6: 3-Amino-2-oxopropyl phosphate => Pyridoxine phosphate. 3-Amino-2-oxopropyl phosphate + 1-Deoxy-D-xylulose 5-phosphate <=> Pyridoxine phosphate + Orthophosphate + 2 H2O (R05838, EC 2.6.99.2). Catalysed by pyridoxine 5-phosphate synthase: Bra60_003250.
Step 7: Pyridoxine phosphate => Pyridoxal phosphate. Pyridoxine phosphate + Oxygen <=> Hydrogen peroxide + Pyridoxal phosphate (R00278, EC 1.4.3.5). Catalysed by pyridoxamine 5'-phosphate oxidase: Bra60_009210.

## Reaction sequence 12 (genes listed for only part of it)
Step 1: Tetrahydrofolate => 5,10-Methylenetetrahydrofolate. 5,10-Methylenetetrahydrofolate + Glycine + H2O <=> Tetrahydrofolate + L-Serine (R00945, EC 2.1.2.1). Catalysed by glycine hydroxymethyltransferase: Bra60_005280.
Step 2: 5,10-Methylenetetrahydrofolate <=> 5,10-Methenyltetrahydrofolate. 5,10-Methylenetetrahydrofolate + NADP+ <=> 5,10-Methenyltetrahydrofolate + NADPH (R01220, EC 1.5.1.5). Catalysed by methylenetetrahydrofolate dehydrogenase (NADP+) / methenyltetrahydrofolate cyclohydrolase: Bra60_001130.
Step 3: 5,10-Methenyltetrahydrofolate <=> 10-Formyltetrahydrofolate. 5,10-Methenyltetrahydrofolate + H2O <=> 10-Formyltetrahydrofolate + H+ (R01655, EC 3.5.4.9). Catalysed by methylenetetrahydrofolate dehydrogenase (NADP+) / methenyltetrahydrofolate cyclohydrolase: Bra60_001130.
Step 4: 10-Formyltetrahydrofolate => Tetrahydrofolate. Reaction R00943. No gene is listed for this step.

## Reaction sequence 13 (genes listed for only part of it)
Step 1: L-Valine <=> 3-Methyl-2-oxobutanoic acid. L-Valine + 2-Oxoglutarate <=> 3-Methyl-2-oxobutanoic acid + L-Glutamate (R01214, EC 2.6.1.42). Catalysed by branched-chain amino acid aminotransferase: Bra60_007050.
Step 2: 3-Methyl-2-oxobutanoic acid => 2-Dehydropantoate. 5,10-Methylenetetrahydrofolate + 3-Methyl-2-oxobutanoic acid + H2O <=> Tetrahydrofolate + 2-Dehydropantoate (R01226, EC 2.1.2.11). Catalysed by 3-methyl-2-oxobutanoate hydroxymethyltransferase: Bra60_008300.
Step 3: 2-Dehydropantoate => (R)-Pantoate. Reaction R02472. No gene is listed for this step.
Step 4: New starting compound: L-Aspartate => beta-Alanine. Reaction R00489. No gene is listed for this step.
Step 5: (R)-Pantoate + beta-Alanine => Pantothenate. ATP + (R)-Pantoate + beta-Alanine <=> AMP + Diphosphate + Pantothenate (R02473, EC 6.3.2.1). Catalysed by pantoate--beta-alanine ligase: Bra60_008310.

## Further reactions
- Hydrogenobyrinate a,c diamide => Cob(II)yrinate a,c diamide. Hydrogenobyrinate a,c diamide + Cobalt ion + ATP + H2O <=> Cob(II)yrinate a,c diamide + Orthophosphate + ADP + H+ (R05227, EC 6.6.1.2). Catalysed by cobaltochelatase CobS: Bra60_012740; cobaltochelatase CobT: Bra60_012750.
- L-Glutamate => L-Glutamyl-tRNA(Glu). tRNA(Glu) + L-Glutamate + ATP <=> L-Glutamyl-tRNA(Glu) + Diphosphate + AMP (R05578, EC 6.1.1.17). Catalysed by glutamyl-tRNA synthetase: Bra60_004920, Bra60_005010.
- Demethylmenaquinol => Menaquinol. Demethylmenaquinol + S-Adenosyl-L-methionine <=> Menaquinol + S-Adenosyl-L-homocysteine (R09736, EC 2.1.1.163). Catalysed by demethylmenaquinone methyltransferase / 2-methoxy-6-polyprenyl-1,4-benzoquinol methylase: Bra60_013810.
- Dimethylbenzimidazole => N1-(5-Phospho-alpha-D-ribosyl)-5,6-dimethylbenzimidazole. Nicotinate D-ribonucleotide + Dimethylbenzimidazole <=> Nicotinate + N1-(5-Phospho-alpha-D-ribosyl)-5,6-dimethylbenzimidazole + H+ (R04148, EC 2.4.2.21). Catalysed by nicotinate-nucleotide--dimethylbenzimidazole phosphoribosyltransferase: Bra60_005540.
- Nicotinate D-ribonucleotide => Deamino-NAD+. ATP + Nicotinate D-ribonucleotide <=> Diphosphate + Deamino-NAD+ (R03005, EC 2.7.7.18). Catalysed by nicotinate-nucleotide adenylyltransferase: Bra60_001840.
- Deamino-NAD+ => NAD+. ATP + Deamino-NAD+ + Ammonia <=> AMP + Diphosphate + NAD+ (R00189, EC 6.3.1.5). Catalysed by NAD+ synthase: Bra60_005000.
- Dihydropteroate => Dihydrofolate. ATP + Dihydropteroate + L-Glutamate <=> ADP + Orthophosphate + Dihydrofolate (R02237, EC 6.3.2.12, 6.3.2.17). Catalysed by dihydrofolate synthase / folylpolyglutamate synthase: Bra60_013760.
- Dihydrofolate <=> Tetrahydrofolate. Tetrahydrofolate + NAD+ <=> Dihydrofolate + NADH + H+ (R00936, EC 1.5.1.3). Catalysed by dihydrofolate reductase: Bra60_003190.
- Dihydrofolate <=> Tetrahydrofolate. Tetrahydrofolate + NADP+ <=> Dihydrofolate + NADPH + H+ (R00939, EC 1.5.1.3). Catalysed by dihydrofolate reductase: Bra60_003190.
- D-Glucose 1-phosphate => UDP-glucose. UTP + D-Glucose 1-phosphate <=> Diphosphate + UDP-glucose (R00289, EC 2.7.7.9). Catalysed by UTP--glucose-1-phosphate uridylyltransferase: Bra60_001980.
- Thiamine => Thiamin diphosphate. ATP + Thiamine <=> AMP + Thiamin diphosphate (R00619, EC 2.7.6.2). Catalysed by thiamine pyrophosphokinase: Bra60_012280.
- 3-Aminopropanal => beta-Alanine. 3-Aminopropanal + NAD+ + H2O <=> beta-Alanine + NADH + H+ (R00904, EC 1.2.1.3). Catalysed by aldehyde dehydrogenase (NAD+): Bra60_001050.
- Heme => Heme O. Heme + H2O + trans,trans-Farnesyl diphosphate <=> Heme O + Diphosphate (R07411, EC 2.5.1.141). Catalysed by heme o synthase: Bra60_009110.
- Heme O => Heme A. Heme O + H2O + 2 Acceptor <=> Heme A + 2 Reduced acceptor (R07412, EC 1.17.99.9). Catalysed by heme a synthase: Bra60_005260.
- GTP => 7,8-Dihydroneopterin 3'-triphosphate. GTP + H2O <=> 7,8-Dihydroneopterin 3'-triphosphate + Formate (R00424, EC 3.5.4.16). Catalysed by GTP cyclohydrolase IA: Bra60_005430.
- 4-Methyl-5-(2-phosphooxyethyl)thiazole + 4-Amino-5-hydroxymethyl-2-methylpyrimidine diphosphate => Thiamin monophosphate. 4-Amino-5-hydroxymethyl-2-methylpyrimidine diphosphate + 4-Methyl-5-(2-phosphooxyethyl)thiazole <=> Diphosphate + Thiamin monophosphate (R03223, EC 2.5.1.3). Catalysed by thiamine-phosphate pyrophosphorylase: Bra60_009430, Bra60_012070.
- NAD+ => NADP+. ATP + NAD+ <=> ADP + NADP+ (R00104, EC 2.7.1.23). Catalysed by NAD+ kinase: Bra60_005030.
- Dihydrofolate <=> Folate. Dihydrofolate + NAD+ <=> Folate + NADH + H+ (R02235, EC 1.5.1.3). Catalysed by dihydrofolate reductase: Bra60_003190.
- Folate => Tetrahydrofolate. Tetrahydrofolate + 2 NAD+ <=> Folate + 2 NADH + 2 H+ (R00937, EC 1.5.1.3). Catalysed by dihydrofolate reductase: Bra60_003190.
- Tetrahydrofolate <=> THF-L-glutamate. ATP + Tetrahydrofolate + L-Glutamate <=> ADP + Orthophosphate + THF-L-glutamate (R00942, EC 6.3.2.17). Catalysed by dihydrofolate synthase / folylpolyglutamate synthase: Bra60_013760.
- Folate => Tetrahydrofolate. Tetrahydrofolate + 2 NADP+ <=> Folate + 2 NADPH + 2 H+ (R00940, EC 1.5.1.3). Catalysed by dihydrofolate reductase: Bra60_003190.
- Dihydrofolate <=> Folate. Dihydrofolate + NADP+ <=> Folate + NADPH + H+ (R02236, EC 1.5.1.3). Catalysed by dihydrofolate reductase: Bra60_003190.
- 4-Amino-5-hydroxymethyl-2-methylpyrimidine => 4-Amino-2-methyl-5-(phosphooxymethyl)pyrimidine. ATP + 4-Amino-5-hydroxymethyl-2-methylpyrimidine <=> ADP + 4-Amino-2-methyl-5-(phosphooxymethyl)pyrimidine (R03471, EC 2.7.1.49). Catalysed by hydroxymethylpyrimidine/phosphomethylpyrimidine kinase: Bra60_009440, Bra60_013110.
- Enzyme N6-(dihydrolipoyl)lysine <=> Enzyme N6-(lipoyl)lysine. Enzyme N6-(dihydrolipoyl)lysine + NAD+ <=> Enzyme N6-(lipoyl)lysine + NADH + H+ (R07618, EC 1.8.1.4). Catalysed by dihydrolipoyl dehydrogenase: Bra60_007630, Bra60_013300.
- L-Methionine => S-Adenosyl-L-methionine. Orthophosphate + Diphosphate + S-Adenosyl-L-methionine <=> ATP + L-Methionine + H2O (R00177, EC 2.5.1.6). Catalysed by S-adenosylmethionine synthetase: Bra60_000320.
- Nicotinamide => Nicotinate. Nicotinamide + H2O <=> Nicotinate + Ammonia (R01268, EC 3.5.1.19). Catalysed by nicotinamidase/pyrazinamidase: Bra60_002790.
- Nicotinate => Nicotinate D-ribonucleotide. Nicotinate D-ribonucleotide + Diphosphate + ADP + Orthophosphate <=> Nicotinate + 5-Phospho-alpha-D-ribose 1-diphosphate + ATP + H2O + H+ (R01724, EC 6.3.4.21). Catalysed by nicotinate phosphoribosyltransferase: Bra60_014330.
- L-Cysteine => [Enzyme]-S-sulfanylcysteine. [Enzyme]-cysteine + L-Cysteine <=> [Enzyme]-S-sulfanylcysteine + L-Alanine (R07460, EC 2.8.1.7). Catalysed by cysteine desulfurase: Bra60_005790.
- 7,8-Dihydrobiopterin => Tetrahydrobiopterin. Tetrahydrobiopterin + NADP+ <=> 7,8-Dihydrobiopterin + NADPH + H+ (R11765, EC 1.5.1.3). Catalysed by dihydrofolate reductase: Bra60_003190.
- THF-polyglutamate <=> THF-polyglutamate. ATP + THF-polyglutamate(n) + L-Glutamate <=> ADP + Orthophosphate + THF-polyglutamate(n+1) (R04241, EC 6.3.2.17). Catalysed by dihydrofolate synthase / folylpolyglutamate synthase: Bra60_013760.

Name of this pathway: Biosynthesis of cofactors - Bartonella sp. Raccoon60
KEGG pathway barr01240
Class: Pathway map

## Modules complete in this genome
- Adenine ribonucleotide biosynthesis, IMP => ADP,ATP (M00049)
- Pyrimidine ribonucleotide biosynthesis, UMP => UDP/UTP,CDP/CTP (M00052)
- Glutathione biosynthesis, glutamate => glutathione (M00118)
- Coenzyme A biosynthesis, pantothenate => CoA (M00120)
- Lipoic acid biosynthesis, plants and bacteria, octanoyl-ACP => dihydrolipoyl-E2/H (M00881)
